Fatty acid biosynthesis in Shigella boydii Sb227
Subsystem of Shigella boydii Sb227_GCF_000012025.1.seed (wupeng1998/PEAR), a genome-scale metabolic model of Shigella boydii Sb227. It holds 35 reactions and 12 genes.
The model file names no subsystems; reactions are grouped by the subsystem or pathway that their identifiers have in BiGG, VMH, KEGG or MetaCyc, so a group may be only a fragment of its pathway.

- (R)-3-Hydroxyoctanoyl-[acyl-carrier protein] <-> H2O + (2E)-Octenoyl-[acp] in the cytosol. (3R)-3-Hydroxybutanoyl-[acyl-carrier-protein] hydro-lyase (EC 2.3.1.85, 2.3.1.86, 4.2.1.58), encoded by WP_000227927.1 or WP_000210739.1.
- NADH + H+ + (2E)-Octenoyl-[acp] -> NAD + Octanoyl-ACP in the cytosol. Octanoyl-[acyl-carrier protein]:malonyl-CoA C-acyltransferase(decarboxylating, oxoacyl- and enoyl-reducing) (EC 1.3.1.9, 2.3.1.86), encoded by WP_000506490.1.
- Octanoyl-ACP + Malonyl-acyl-carrierprotein- -> CO2 + 3-oxodecanoyl-acp + ACP in the cytosol. Octanoyl-[acyl-carrier protein]:malonyl-[acyl-carrier-protein] C-acyltransferase (decarboxylating) (EC 2.3.1.179, 2.3.1.180, 2.3.1.41), encoded by WP_000817178.1 or WP_000044687.1.
- NADP + (R)-3-Hydroxydecanoyl-[acyl-carrier protein] <-> NADPH + H+ + 3-oxodecanoyl-acp in the cytosol. (3R)-3-Hydroxydecanoyl-[acyl-carrier-protein]:NADP+ oxidoreductase (EC 1.1.1.100, 2.3.1.85, 2.3.1.86), encoded by WP_001008535.1.
- CoA + H+ + hexadecanoyl-acp <-> Palmitoyl-CoA + ACP in the cytosol. [Acyl-carrier-protein] acetyltransferase, encoded by WP_000191387.1.
- H+ + Malonyl-CoA + ACP <-> CoA + Malonyl-acyl-carrierprotein- in the cytosol. Malonyl-CoA:[acyl-carrier-protein] S-malonyltransferase (EC 2.3.1.39, 2.3.1.85, 2.3.1.86), encoded by WP_000103754.1 or WP_000191387.1.
- Butyryl-ACP + Malonyl-acyl-carrierprotein- -> CO2 + 3-Oxohexanoyl-[acp] + ACP in the cytosol. butyryl-[acyl-carrier protein]:malonyl-[acyl-carrier-protein] C-acyltransferase (decarboxylating) (EC 2.3.1.179, 2.3.1.180, 2.3.1.41), encoded by WP_000817178.1 or WP_000044687.1.
- NADP + D-3-Hydroxyhexanoyl-[acp] <-> NADPH + 3-Oxohexanoyl-[acp] in the cytosol. (3R)-3-Hydroxyhexanoyl-[acyl-carrier-protein]:NADP+ oxidoreductase (EC 1.1.1.100, 2.3.1.85, 2.3.1.86), encoded by WP_001008535.1.
- Acetyl-CoA + ACP <-> CoA + Acetyl-ACP in the cytosol. acetyl-CoA:[acyl-carrier-protein] S-acetyltransferase (EC 2.3.1.179, 2.3.1.180, 2.3.1.38), encoded by WP_000103754.1.
- Malonyl-acyl-carrierprotein- + Acetyl-ACP -> CO2 + Acetoacetyl-ACP + ACP in the cytosol. Acyl-[acyl-carrier-protein]:malonyl-[acyl-carrier-protein] C-acyltransferase (decarboxylating) (EC 2.3.1.179, 2.3.1.180, 2.3.1.41), encoded by WP_000817178.1 or WP_000044687.1.
- NADP + (R)-3-Hydroxybutanoyl-[acyl-carrier protein] <-> NADPH + Acetoacetyl-ACP in the cytosol. (3R)-3-Hydroxybutanoyl-[acyl-carrier protein]:NADP+ oxidoreductase (EC 1.1.1.100, 2.3.1.85, 2.3.1.86), encoded by WP_001008535.1.
- H+ + Hexanoyl-ACP + Malonyl-acyl-carrierprotein- -> CO2 + 3-oxooctanoyl-acp + ACP in the cytosol. hexanoyl-[acyl-carrier protein]:malonyl-[acyl-carrier-protein] C-acyltransferase (decarboxylating) (EC 2.3.1.179, 2.3.1.180, 2.3.1.41), encoded by WP_000817178.1 or WP_000044687.1.
- NADP + (R)-3-Hydroxyoctanoyl-[acyl-carrier protein] <-> NADPH + H+ + 3-oxooctanoyl-acp in the cytosol. (3R)-3-Hydroxyoctanoyl-[acyl-carrier-protein]:NADP+ oxidoreductase (EC 1.1.1.100, 2.3.1.85, 2.3.1.86), encoded by WP_001008535.1.
- Acetyl-CoA + Malonyl-acyl-carrierprotein- -> CoA + CO2 + Acetoacetyl-ACP in the cytosol. FabH (EC 2.3.1.180), encoded by WP_000288128.1.
- Decanoyl-ACP + Malonyl-acyl-carrierprotein- -> CO2 + 3-oxododecanoyl-acp + ACP in the cytosol. Decanoyl-[acyl-carrier protein]:malonyl-[acyl-carrier-protein] C-acyltransferase (decarboxylating) (EC 2.3.1.179, 2.3.1.180, 2.3.1.41), encoded by WP_000817178.1 or WP_000044687.1.
- NADP + D-3-Hydroxydodecanoyl-[acp] <-> NADPH + 3-oxododecanoyl-acp in the cytosol. (3R)-3-Hydroxydodecanoyl-[acyl-carrier-protein]:NADP+ oxidoreductase (EC 1.1.1.100, 2.3.1.85, 2.3.1.86), encoded by WP_001008535.1.
- Dodecanoyl-ACP + Malonyl-acyl-carrierprotein- -> CO2 + 3-oxotetradecanoyl-acp + ACP in the cytosol. dodecanoyl-[acyl-carrier-protein]:malonyl-[acyl-carrier-protein] C-acyltransferase (decarboxylating) (EC 2.3.1.179, 2.3.1.180, 2.3.1.41), encoded by WP_000817178.1 or WP_000044687.1.
- NADP + HMA <-> NADPH + 3-oxotetradecanoyl-acp in the cytosol. (3R)-3-Hydroxytetradecanoyl-[acyl-carrier-protein]:NADP+ oxidoreductase (EC 1.1.1.100, 2.3.1.85, 2.3.1.86), encoded by WP_001008535.1.
- Myristoyl-ACP + Malonyl-acyl-carrierprotein- -> CO2 + 3-oxohexadecanoyl-acp + ACP in the cytosol. Tetradecanoyl-[acyl-carrier protein]:malonyl-[acyl-carrier-protein] C-acyltransferase (decarboxylating) (EC 2.3.1.179, 2.3.1.180, 2.3.1.41), encoded by WP_000817178.1 or WP_000044687.1.
- NADP + R-3-hydroxypalmitoyl-acyl-carrierprotein- <-> NADPH + 3-oxohexadecanoyl-acp in the cytosol. (3R)-3-Hydroxypalmitoyl-[acyl-carrier-protein]:NADP+ oxidoreductase (EC 1.1.1.100, 2.3.1.85, 2.3.1.86), encoded by WP_001008535.1.
- (R)-3-Hydroxybutanoyl-[acyl-carrier protein] <-> H2O + But-2-enoyl-[acyl-carrier protein] in the cytosol. (3R)-3-Hydroxybutanoyl-[acyl-carrier-protein] hydro-lyase (EC 4.2.1.58), encoded by WP_000210739.1 or WP_000227927.1.
- NADH + 2 H+ + But-2-enoyl-[acyl-carrier protein] -> NAD + Butyryl-ACP in the cytosol. Butyryl-[acyl-carrier protein]:malonyl-CoA C-acyltransferase(decarboxylating, oxoacyl- and enoyl-reducing) (EC 1.3.1.9, 2.3.1.86), encoded by WP_000506490.1.
- HMA <-> H2O + (2E)-Tetradecenoyl-[acp] in the cytosol. (3R)-3-Hydroxypalmitoyl-[acyl-carrier-protein] hydro-lyase (EC 2.3.1.85, 2.3.1.86, 4.2.1.59), encoded by WP_000227927.1.
- NADH + 2 H+ + (2E)-Tetradecenoyl-[acp] -> NAD + Myristoyl-ACP in the cytosol. Tetradecanoyl-[acyl-carrier protein]:malonyl-CoA C-acyltransferase(decarboxylating, oxoacyl- and enoyl-reducing) (EC 1.3.1.9, 2.3.1.86), encoded by WP_000506490.1.
- D-3-Hydroxyhexanoyl-[acp] <-> H2O + (2E)-Hexenoyl-[acp] in the cytosol. (3R)-3-Hydroxybutanoyl-[acyl-carrier-protein] hydro-lyase (EC 2.3.1.85, 2.3.1.86, 4.2.1.58), encoded by WP_000210739.1 or WP_000227927.1.
- NADH + H+ + (2E)-Hexenoyl-[acp] -> NAD + Hexanoyl-ACP in the cytosol. Hexanoyl-[acyl-carrier protein]:malonyl-CoA C-acyltransferase(decarboxylating, oxoacyl- and enoyl-reducing) (EC 1.3.1.9, 2.3.1.86), encoded by WP_000506490.1.
- ATP + CoA + Palmitate -> PPi + AMP + H+ + Palmitoyl-CoA in the cytosol. Palmitate:CoA ligase (AMP-forming) (EC 6.2.1.3), encoded by WP_005006453.1.
- D-3-Hydroxydodecanoyl-[acp] <-> H2O + (2E)-Dodecenoyl-[acp] in the cytosol. (3R)-3-Hydroxybutanoyl-[acyl-carrier-protein] hydro-lyase (EC 2.3.1.85, 2.3.1.86, 4.2.1.58), encoded by WP_000210739.1 or WP_000227927.1.
- NADH + 2 H+ + (2E)-Dodecenoyl-[acp] -> NAD + Dodecanoyl-ACP in the cytosol. Dodecanoyl-[acyl-carrier protein]:malonyl-CoA C-acyltransferase(decarboxylating, oxoacyl- and enoyl-reducing) (EC 1.3.1.9, 2.3.1.86), encoded by WP_000506490.1.
- ATP + Acetyl-CoA + H2CO3 -> ADP + Phosphate + H+ + Malonyl-CoA in the cytosol. Acetyl-CoA:carbon-dioxide ligase (ADP-forming) (EC 6.4.1.2), encoded by WP_000055739.1 or WP_000118410.1.
- R-3-hydroxypalmitoyl-acyl-carrierprotein- <-> H2O + (2E)-Hexadecenoyl-[acp] in the cytosol. (3R)-3-Hydroxypalmitoyl-[acyl-carrier-protein] hydro-lyase (EC 2.3.1.85, 2.3.1.86, 4.2.1.61), encoded by WP_000210739.1 or WP_000227927.1.
- NADH + H+ + (2E)-Hexadecenoyl-[acp] -> NAD + hexadecanoyl-acp in the cytosol. Hexadecanoyl-[acyl-carrier protein]:malonyl-CoA C-acyltransferase(decarboxylating, oxoacyl- and enoyl-reducing) (EC 1.3.1.9, 2.3.1.86), encoded by WP_000506490.1.
- (R)-3-Hydroxydecanoyl-[acyl-carrier protein] <-> H2O + H+ + (2E)-Decenoyl-[acp] in the cytosol. (3R)-3-Hydroxybutanoyl-[acyl-carrier-protein] hydro-lyase (EC 2.3.1.85, 2.3.1.86, 4.2.1.58), encoded by WP_000227927.1.
- NADH + 2 H+ + (2E)-Decenoyl-[acp] -> NAD + Decanoyl-ACP in the cytosol. Decanoyl-[acyl-carrier protein]:malonyl-CoA C-acyltransferase(decarboxylating, oxoacyl- and enoyl-reducing) (EC 1.3.1.9, 2.3.1.86), encoded by WP_000506490.1.
- (2E)-Decenoyl-[acp] <-> cis-3-Decenoyl-[acyl-carrier protein] in the cytosol. decenoyl-[acyl-carrier-protein] delta2-trans-delta3-cis-isomerase (EC 5.3.3.14), encoded by WP_000227927.1 or WP_000227927.1.

Genes: WP_000227927.1, WP_000210739.1, WP_000817178.1, WP_000044687.1, WP_000506490.1, WP_000288128.1, WP_000191387.1, WP_001008535.1, WP_000103754.1, WP_005006453.1, WP_000055739.1, WP_000118410.1